aromatic biogenic amine degradation (bacteria) in an organism or community that the file does not name
Subsystem of B_producta (DriesClose/Validation-PaRMMoSaHN), a genome-scale metabolic model of an organism or community that the file does not name. It holds 44 reactions and 4 genes.

1. 2,5-dioxopentanoate:NADP+ 5-oxidoreductase, EC 1.2.1.3, 1.1.1.70
   H2O + NADP + 2,5-Dioxopentanoate <-> 2 H+ + 2-Oxoglutarate + NADPH  (cytosol)
   Genes: OCPOBL_10960 or OCPOBL_13455

2. Acetaldehyde:NAD+ oxidoreductase, EC 1.2.1.3, 1.1.1.70
   H2O + NAD + Acetaldehyde -> 2 H+ + NADH + Acetate  (cytosol)
   Genes: OCPOBL_10960 or OCPOBL_13455

3. 3-aminopropanal:NAD+ oxidoreductase, EC 1.2.1.3, 1.1.1.70
   2 H+ + NADH + beta-Alanine <-> H2O + NAD + 3-Aminopropanal  (cytosol)
   Genes: OCPOBL_10960 or OCPOBL_13455

4. D-Glyceraldehyde:NAD+ oxidoreductase, EC 1.2.1.3, 1.1.1.70
   H2O + NAD + D-Glyceraldehyde -> 2 H+ + NADH + Glycerate  (cytosol)
   Genes: OCPOBL_10960 or OCPOBL_13455

5. 4-Aminobutyraldehyde:NAD+ oxidoreductase, EC 1.2.1.3, 1.1.1.70
   H2O + NADP + 4-Aminobutanal -> 2 H+ + NADPH + GABA  (cytosol)
   Genes: OCPOBL_10960 or OCPOBL_13455

6. Tryptamine:oxygen oxidoreductase(deaminating)(flavin-containing), EC 1.4.3.4, 1.4.3.9
   H2O + O2 + Tryptamine -> H2O2 + NH3 + Indoleacetaldehyde  (cytosol)
   Genes: OCPOBL_01345 or OCPOBL_01800

7. Indole-3-acetaldehyde:NAD+ oxidoreductase, EC 1.2.1.3, 1.1.1.70
   H2O + NAD + Indoleacetaldehyde <-> 2 H+ + NADH + Indoleacetate  (cytosol)
   Genes: OCPOBL_10960 or OCPOBL_13455

8. Tyramine:oxygen oxidoreductase(deaminating)(flavin-containing), EC 1.4.3.4, 1.4.3.9
   H2O + O2 + Tyramine -> H2O2 + NH3 + 4-Hydroxyphenylacetaldehyde  (cytosol)
   Genes: OCPOBL_01345 or OCPOBL_01800

9. 4-Hydroxyphenylacetaldehyde:NAD+ oxidoreductase, EC 1.2.1.29
   H2O + NAD + 4-Hydroxyphenylacetaldehyde <-> 2 H+ + NADH + 4-Hydroxyphenylacetate  (cytosol)
   Genes: OCPOBL_13455

10. 4-hydroxyphenylacetate,NADH:oxygen oxidoreductase (3-hydroxylating), EC 1.14.14.9, 1.14.13.3
   H+ + O2 + NADH + 4-Hydroxyphenylacetate -> H2O + NAD + Homoprotocatechuate  (cytosol)

11. 3,4-Dihydroxyphenylacetaldehyde:NAD+ oxidoreductase, EC 1.2.1.3, 1.1.1.70
   H2O + NAD + Protocatechuatealdehyde <-> 2 H+ + NADH + Homoprotocatechuate  (cytosol)
   Genes: OCPOBL_10960 or OCPOBL_13455

12. Aminoacetone:oxygen oxidoreductase(deaminating)(flavin-containing), EC 1.4.3.4, 1.4.3.9
   H2O + O2 + Aminoacetone -> H2O2 + NH3 + 2-Oxopropanal  (cytosol)
   Genes: OCPOBL_01345 or OCPOBL_01800

13. 4-[(1R)-2-Amino-1-hydroxyethyl]-1,2-benzenediol:oxygen oxidoreductase(deaminating)(flavin-containing), EC 1.4.3.4, 1.4.3.9
   H2O + O2 + Arterenol -> H2O2 + NH3 + 3,4-Dihydroxymandelaldehyde  (cytosol)
   Genes: OCPOBL_01345 or OCPOBL_01800

14. 3,4-Dihydroxymandelaldehyde:NAD+ oxidoreductase, EC 1.2.1.3, 1.1.1.70
   H2O + NAD + 3,4-Dihydroxymandelaldehyde <-> 2 H+ + NADH + Dihydroxymandelic acid  (cytosol)
   Genes: OCPOBL_10960 or OCPOBL_13455

15. 4-aminobutanal:NAD+ 1-oxidoreductase, EC 1.2.1.3, 1.1.1.70
   H2O + NAD + 4-Aminobutanal -> 2 H+ + NADH + GABA  (cytosol)
   Genes: OCPOBL_10960 or OCPOBL_13455

16. Phenethylamine:oxygen oxidoreductase (deaminating), EC 1.4.3.4, 1.4.3.9
   H2O + O2 + Phenethylamine -> H2O2 + NH3 + alpha-Tolualdehyde  (cytosol)
   Genes: OCPOBL_01345 or OCPOBL_01800

17. 5-Hydroxytryptamine:oxygen oxidoreductase(deaminating)(flavin-containing), EC 1.4.3.4, 1.4.3.9
   H2O + O2 + Serotonin -> H2O2 + NH3 + 5-Hydroxyindoleacetaldehyde  (cytosol)
   Genes: OCPOBL_01345 or OCPOBL_01800

18. 5-Hydroxyindoleacetaldehyde:NAD+ oxidoreductase, EC 1.2.1.3, 1.1.1.70
   H2O + NAD + 5-Hydroxyindoleacetaldehyde <-> 2 H+ + NADH + 5-Hydroxyindoleacetate  (cytosol)
   Genes: OCPOBL_10960 or OCPOBL_13455

19. 4-[(1R)-1-Hydroxy-2-(methylamino)ethyl]-1,2-benzenediol:oxygen oxidoreductase(deaminating)(flavin-containing), EC 1.4.3.4, 1.4.3.9
   H2O + O2 + L-Adrenaline -> H2O2 + Methanamine + 3,4-Dihydroxymandelaldehyde  (cytosol)
   Genes: OCPOBL_01345 or OCPOBL_01800

20. 2-Propyn-1-al:NAD+ oxidoreductase, EC 1.2.1.3, 1.1.1.70
   H2O + NAD + 2-Propyn-1-al <-> 2 H+ + NADH + Propynoate  (cytosol)
   Genes: OCPOBL_10960 or OCPOBL_13455

21. D-Glucuronolactone:NAD+ oxidoreductase, EC 1.2.1.3, 1.1.1.70
   2 H2O + NAD + Glucurone -> 3 H+ + NADH + D-Glucarate  (cytosol)
   Genes: OCPOBL_10960 or OCPOBL_13455

22. 4-Trimethylammoniobutanal:NAD+ 1-oxidoreductase, EC 1.2.1.3, 1.1.1.70
   H2O + NAD + 4-Trimethylammoniobutanal <-> 2 H+ + NADH + gamma-butyrobetaine  (cytosol)
   Genes: OCPOBL_10960 or OCPOBL_13455

23. 3-Hydroxyphenylacetate,NADH:oxygen oxidoreductase (3-hydroxylating), EC 1.14.14.9, 1.14.13.3
   H+ + O2 + NADH + 3-Hydroxyphenylacetate -> H2O + NAD + Homoprotocatechuate  (cytosol)

24. (S)-Methylmalonate semialdehyde:NAD+ oxidoreductase, EC 1.2.1.3, 1.1.1.70
   H2O + NAD + 3-Oxo-2-methylpropanoate <-> 2 H+ + NADH + Methylmalonate  (cytosol)
   Genes: OCPOBL_10960 or OCPOBL_13455

25. N-Acetylputrescine:oxygen oxidoreductase(deaminating)(flavin-containing), EC 1.4.3.4, 1.4.3.9
   H2O + O2 + N-Acetylputrescine -> H2O2 + NH3 + N4-Acetylaminobutanal  (cytosol)
   Genes: OCPOBL_01345 or OCPOBL_01800

26. N4-Acetylaminobutanal:NAD+ oxidoreductase, EC 1.2.1.3, 1.1.1.70
   H2O + NAD + N4-Acetylaminobutanal <-> 2 H+ + NADH + 4-Acetamidobutanoate  (cytosol)
   Genes: OCPOBL_10960 or OCPOBL_13455

27. Imidazole acetaldehyde:NAD+ oxidoreductase, EC 1.2.1.3, 1.1.1.70
   H2O + NAD + Imidazole acetaldehyde <-> 2 H+ + NADH + 4-Imidazoleacetate  (cytosol)
   Genes: OCPOBL_10960 or OCPOBL_13455

28. 4-(2-Aminoethyl)-1,2-benzenediol:oxygen oxidoreductase(deaminating)(flavin-containing), EC 1.4.3.4, 1.4.3.9
   H2O + O2 + Dopamine -> H2O2 + NH3 + Protocatechuatealdehyde  (cytosol)
   Genes: OCPOBL_01345 or OCPOBL_01800

29. 3alpha,7alpha-Dihydroxy-5beta-cholestan-26-al:NAD+ oxidoreductase, EC 1.2.1.3, 1.1.1.70
   H2O + NAD + 3alpha,7alpha-Dihydroxy-5beta-cholestan-26-al <-> 2 H+ + NADH + 3alpha,7alpha-Dihydroxy-5beta-cholestanate  (cytosol)
   Genes: OCPOBL_10960 or OCPOBL_13455

30. N-Methylhistamine:oxygen oxidoreductase (deaminating) (copper-containing), EC 1.4.3.4, 1.4.3.9
   H2O + O2 + 3-Methylhistamine -> H2O2 + NH3 + Methylimidazoleacetaldehyde  (cytosol)
   Genes: OCPOBL_01345 or OCPOBL_01800

31. 3-Methoxytyramine:oxygen oxidoreductase (deaminating) (copper-containing), EC 1.4.3.4, 1.4.3.9
   H2O + O2 + 3-Methoxytyramine -> H2O2 + NH3 + 3-Methoxy-4-hydroxyphenylacetaldehyde  (cytosol)
   Genes: OCPOBL_01345 or OCPOBL_01800

32. L-Normetanephrine:oxygen oxidoreductase (deaminating) (copper-containing), EC 1.4.3.4, 1.4.3.9
   H2O + O2 + L-Normetanephrine -> H2O2 + NH3 + 3-Methoxy-4-hydroxyphenylglycolaldehyde  (cytosol)
   Genes: OCPOBL_01345 or OCPOBL_01800

33. 3-Methoxy-4-hydroxyphenylglycolaldehyde:NAD+ oxidoreductase, EC 1.2.1.3, 1.1.1.70
   H2O + NAD + 3-Methoxy-4-hydroxyphenylglycolaldehyde <-> 2 H+ + NADH + Vanillylmandelic acid  (cytosol)
   Genes: OCPOBL_10960 or OCPOBL_13455

34. L-Metanephrine:oxygen oxidoreductase (deaminating) (flavin-containing), EC 1.4.3.4, 1.4.3.9
   H2O + O2 + L-Metanephrine -> H2O2 + Methanamine + 3-Methoxy-4-hydroxyphenylglycolaldehyde  (cytosol)
   Genes: OCPOBL_01345 or OCPOBL_01800

35. 3-Hydroxykynurenamine:oxygen oxidoreductase(deaminating)(flavin-containing), EC 1.4.3.4, 1.4.3.9
   O2 + 3-Hydroxykynurenamine -> H2O2 + NH3 + Quinoline-4,8-diol  (cytosol)
   Genes: OCPOBL_01345 or OCPOBL_01800

36. 5-Hydroxykynurenamine:oxygen oxidoreductase(deaminating)(flavin-containing), EC 1.4.3.4, 1.4.3.9
   O2 + 5-Hydroxykynurenamine -> H2O2 + NH3 + Quinoline-4,6-diol  (cytosol)
   Genes: OCPOBL_01345 or OCPOBL_01800

37. Chloroacetaldehyde:NAD+ oxidoreductase, EC 1.2.1.3, 1.1.1.70
   H2O + NAD + 2-Chloroethanal <-> 2 H+ + NADH + Chloroacetic acid  (cytosol)
   Genes: OCPOBL_10960 or OCPOBL_13455

38. Aldehyde:NAD+ oxidoreductase, EC 1.2.1.3, 1.1.1.70
   H2O + NAD + Perillaldehyde <-> 2 H+ + NADH + Perillic acid  (cytosol)
   Genes: OCPOBL_10960 or OCPOBL_13455

39. 1-octanal dehydrogenase (NAD+), EC 1.2.1.3, 1.1.1.70
   H2O + NAD + octanal <-> 2 H+ + NADH + octanoate  (cytosol)
   Genes: OCPOBL_10960 or OCPOBL_13455

40. fatty aldehyde dehydrogenase, EC 1.2.1.3, 1.1.1.70
   H2O + NAD + 1-Octanal <-> 2 H+ + NADH + octanoate  (cytosol)
   Genes: OCPOBL_10960 or OCPOBL_13455

41. didemethylcitalopram:oxygen oxidoreductase(deaminating)(flavin-containing), EC 1.4.3.4, 1.4.3.9
   H2O + O2 + Didemethylcitalopram -> H2O2 + NH3 + Citalopram aldehyde  (cytosol)
   Genes: OCPOBL_01345 or OCPOBL_01800

42. Citalopram:oxygen oxidoreductase(deaminating)(flavin-containing), EC 1.4.3.4, 1.4.3.9
   H2O + O2 + Citalopram -> H2O2 + (CH3)2NH + Citalopram aldehyde  (cytosol)
   Genes: OCPOBL_01345 or OCPOBL_01800

43. Demethylcitalopram:oxygen oxidoreductase(deaminating)(flavin-containing), EC 1.4.3.4, 1.4.3.9
   H2O + O2 + Demethylcitalopram -> H2O2 + Methanamine + Citalopram aldehyde  (cytosol)
   Genes: OCPOBL_01345 or OCPOBL_01800

44. 3-Butyn-1-al:NAD+ oxidoreductase, EC 1.2.1.3, 1.1.1.70
   H2O + NAD + 3-Butyn-1-al <-> 2 H+ + NADH + 3-Butynoate  (cytosol)
   Genes: OCPOBL_10960 or OCPOBL_13455